AGORA2 Streptococcus sanguinis SK115: Squalene and cholesterol synthesis
Organism: Streptococcus sanguinis SK115
7 reactions and 16 genes.

- Farnesyl diphosphate ⇌ alpha-Farnesene + Diphosphate in the cytosol. (2E,6E)-farnesyl-diphosphate diphosphate-lyase(alpha-farnesene-forming), encoded by WP_002906184.1 or HMPREF9382_RS09365.
- 2 H+ + Hydroxymethylglutaryl-CoA + 2 NADH → CoA + (R)-mevalonate + 2 NAD+ in the cytosol. Hydroxymethylglutaryl CoA reductase (ir) (EC 1.1.1.88), encoded by HMPREF9382_RS04060.
- ATP + (R)-mevalonate → (R)-5-phosphonatomevalonate(3-) + ADP + H+ in the cytosol. Mevalonate Kinase (ATP) Cytosol, encoded by (HMPREF9382_RS04040 or WP_002907324.1) or (HMPREF9382_RS04605 or scrK).
- (R)-5-phosphonatomevalonate(3-) + ATP → (R)-5-Diphosphomevalonate + ADP in the cytosol. Phosphomevalonate Kinase, Cytosol, encoded by HMPREF9382_RS04050 or WP_002907322.1.
- (R)-5-Diphosphomevalonate + ATP → ADP + CO2 + Isopentenyl diphosphate + phosphate in the cytosol. Diphosphomevalonate Decarboxylase, Cytosol, encoded by (HMPREF9382_RS04045 or WP_002907323.1) or (WP_002907933.1 or WP_002907935.1).
- Isopentenyl diphosphate ⇌ Dimethylallyl diphosphate in the cytosol. Isopentenyl-Diphosphate D-Isomerase (EC 5.3.3.2), encoded by HMPREF9382_RS04055.
- CoA + H+ + Hydroxymethylglutaryl-CoA ⇌ Acetoacetyl-CoA + Acetyl-CoA + H2O in the cytosol. Hydroxymethylglutaryl CoA synthase (EC 2.3.3.10), encoded by HMPREF9382_RS04065 or WP_002907318.1.

Genes: HMPREF9382_RS04045, WP_002907323.1, WP_002907933.1, WP_002907935.1, WP_002906184.1, HMPREF9382_RS09365, HMPREF9382_RS04060, HMPREF9382_RS04065, WP_002907318.1, HMPREF9382_RS04055, HMPREF9382_RS04040, WP_002907324.1, HMPREF9382_RS04605, scrK, HMPREF9382_RS04050, WP_002907322.1